A KEGG organism pathway
Organism: Cupriavidus sp. P-10 (Prokaryotes > Bacteria > Betaproteobacteria > Cupriavidus)
Genes are placed on KEGG's reference pathway by orthology. The organism may not use every step.
Only part of this genome's gene assignments is listed here.

Reaction sequence 1 (genes listed for only part of it)
Step 1: Ammonia => L-Glutamine. ATP + L-Glutamate + Ammonia <=> ADP + Orthophosphate + L-Glutamine (R00253, EC 6.3.1.2). Catalysed by glutamine synthetase: glnA (CTP10_R40900).
Step 2: L-Glutamine => Carbamoyl phosphate. 2 ATP + L-Glutamine + HCO3- + H2O <=> 2 ADP + Orthophosphate + L-Glutamate + Carbamoyl phosphate (R00575, EC 6.3.5.5). Catalysed by carbamoyl-phosphate synthase large subunit: carB (CTP10_R21590); carbamoyl-phosphate synthase small subunit: carA (CTP10_R21610).
Step 3: Carbamoyl phosphate => L-Citrulline. Carbamoyl phosphate + L-Ornithine <=> Orthophosphate + L-Citrulline (R01398, EC 2.1.3.3). Catalysed by ornithine carbamoyltransferase: argF (CTP10_R27230).
Step 4: L-Citrulline => N-(L-Arginino)succinate. ATP + L-Citrulline + L-Aspartate <=> AMP + Diphosphate + N-(L-Arginino)succinate (R01954, EC 6.3.4.5). Catalysed by argininosuccinate synthase: argG (CTP10_R59790).
Step 5: N-(L-Arginino)succinate => L-Arginine. N-(L-Arginino)succinate <=> Fumarate + L-Arginine (R01086, EC 4.3.2.1). Catalysed by argininosuccinate lyase: argH (CTP10_R25910), argH (CTP10_R50270), argH (CTP10_R57320).
Step 6: L-Arginine => CO2 + Ammonia. Reaction R13308.

Reaction sequence 2 (genes listed for only part of it)
Step 1: L-Glutamate => N-Acetyl-L-glutamate. Acetyl-CoA + L-Glutamate <=> CoA + N-Acetyl-L-glutamate (R00259, EC 2.3.1.1). Catalysed by amino-acid N-acetyltransferase: argA (CTP10_R20410).
Step 2: N-Acetyl-L-glutamate => N-Acetyl-L-glutamate 5-phosphate. ATP + N-Acetyl-L-glutamate <=> ADP + N-Acetyl-L-glutamate 5-phosphate (R02649, EC 2.7.2.8). Catalysed by acetylglutamate kinase: argB (CTP10_R01530).
Step 3: N-Acetyl-L-glutamate 5-phosphate => N-Acetyl-L-glutamate 5-semialdehyde. N-Acetyl-L-glutamate 5-semialdehyde + Orthophosphate + NADP+ <=> N-Acetyl-L-glutamate 5-phosphate + NADPH + H+ (R03443, EC 1.2.1.38). Catalysed by N-acetyl-gamma-glutamyl-phosphate reductase: argC (CTP10_R01660), argC (CTP10_R63970).
Step 4: N-Acetyl-L-glutamate 5-semialdehyde => N-Acetylornithine. Reaction R02283.
Step 5: N-Acetylornithine => L-Ornithine. Reaction R00669 or R02282.

Further reactions
  L-Arginine => L-Ornithine + Urea. L-Arginine + H2O <=> L-Ornithine + Urea (R00551, EC 3.5.3.1). Catalysed by arginase: rocF (CTP10_R50330).
  L-Glutamate <=> Ammonia. L-Glutamate + NAD+ + H2O <=> 2-Oxoglutarate + Ammonia + NADH + H+ (R00243, EC 1.4.1.2). Catalysed by glutamate dehydrogenase: CTP10_R11750.
  L-Glutamate <=> Ammonia. L-Glutamate + NADP+ + H2O <=> 2-Oxoglutarate + Ammonia + NADPH + H+ (R00248, EC 1.4.1.4). Catalysed by glutamate dehydrogenase (NADP+): gdhA (CTP10_R54650).
  L-Glutamine => Ammonia. L-Glutamine + H2O <=> L-Glutamate + Ammonia (R00256, EC 3.5.1.38, 6.3.5.5). Catalysed by carbamoyl-phosphate synthase large subunit: carB; carbamoyl-phosphate synthase small subunit: carA; glutamin-(asparagin-)ase: CTP10_R17070.
  Urea => Ammonia + HCO3-. Urea + 2 H2O <=> HCO3- + 2 Ammonia (R13420, EC 3.5.1.5). Catalysed by urease subunit alpha: ureC (CTP10_R09570).

The pathway described above: Arginine biosynthesis - Cupriavidus sp. P-10
KEGG pathway cupp00220
Class: Metabolism > Amino acid metabolism

Modules complete in this genome
  Ornithine biosynthesis, glutamate => ornithine (M00028)
  Arginine biosynthesis, ornithine => arginine (M00844)
  Ornithine-ammonia cycle (M00978)
